Nitrogen metabolism in Saccharomyces cerevisiae S288C
Subsystem of Model Exported from COBRA Toolbox (hongzhonglu/yeast_GEM_multi_omics_analysis), a genome-scale metabolic model of Saccharomyces cerevisiae S288C. It holds 3 reactions.

1. bicarbonate formation (r_1664)
   CO2 + H2O ⇌ bicarbonate + H+  (cytoplasm)

2. bicarbonate formation (r_1665)
   CO2 + H2O ⇌ bicarbonate + H+  (cytoplasm)

3. bicarbonate formation (r_1668)
   CO2 + H2O ⇌ bicarbonate + H+  (cytoplasm)